Purine metabolism in an organism or community that the file does not name
Subsystem of Model Exported from COBRA Toolbox (emilpaulitz/PCM), a genome-scale metabolic model of an organism or community that the file does not name. It holds 56 reactions and 25 genes.

- (2S)-2-[5-amino-1-(5-O-phosphonato-beta-D-ribosyl)imidazole-4-carboxamido]succinate + 1.83548 prot_G00125 -> 5-amino-1-(5-phospho-D-ribosyl)imidazole-4-carboxamide + Fumarate in the chloroplast. 1-(5'-phosphoribosyl)-5-amino-4-(N-succinocarboxamide)-imidazole AMP-lyase (EC 4.3.2.2), encoded by ATBay_0_1G41660.
- (2S)-2-[5-amino-1-(5-O-phosphonato-beta-D-ribosyl)imidazole-4-carboxamido]succinate + 1.85419 prot_G01101 -> 5-amino-1-(5-phospho-D-ribosyl)imidazole-4-carboxamide + Fumarate in the chloroplast. 1-(5'-phosphoribosyl)-5-amino-4-(N-succinocarboxamide)-imidazole AMP-lyase (EC 4.3.2.2), encoded by ATBay_0_4G25690.
- Aspartate + Inosine 5-Monophosphate + Guanosine triphosphate + 2.22742 prot_G00717 -> Orthophosphate + 2 H+, proton + adenylo-succinate + Guanosine diphosphate in the chloroplast. IMP_L-Aspartate ligase (EC 6.3.4.4), encoded by ATBay_0_3G53270.
- Adenosine 5-monophosphate + H2O, water + H+, proton + 0.447825 prot_standard -> Inosine 5-Monophosphate + Ammonia in the chloroplast. AMP aminohydrolase (EC 3.5.4.17, 3.5.4.6), no gene assigned. Evidence and GPR from Uniprot or BRENDA
- H2O, water + Inosine 5-Monophosphate + 1.74832 prot_G00467 -> 5-Formamidoimidazole-4-carboxamide ribotide in the chloroplast. IMP 1,2-hydrolase (decyclizing) (EC 3.5.4.10), encoded by ATBay_0_2G34350.
- 5-Formamidoimidazole-4-carboxamide ribotide + 1.74832 prot_G00467 -> H2O, water + Inosine 5-Monophosphate in the chloroplast. IMP 1,2-hydrolase (decyclizing) (reversible) (EC 3.5.4.10), encoded by ATBay_0_2G34350.
- H2O, water + Adenosine 5-triphosphate + 0.447825 prot_standard -> Adenosine 5-monophosphate + Diphosphate, Pyrophosphate + H+, proton in the chloroplast. ATP pyrophosphohydrolase (EC 3.1.4.1, 3.6.1.8, 3.6.1.9), no gene assigned.
- Adenosine 5-monophosphate + Adenosine 5-triphosphate + 0.0174461 prot_G01339 -> 2 Adenosine 5-diphosphate in the chloroplast. ATP:AMP phosphotransferase (EC 2.7.4.3), encoded by ATBay_0_5G35570.
- 2 Adenosine 5-diphosphate + 0.0174461 prot_G01339 -> Adenosine 5-monophosphate + Adenosine 5-triphosphate in the chloroplast. ATP:AMP phosphotransferase (reversible) (EC 2.7.4.3), encoded by ATBay_0_5G35570.
- Adenosine 5-monophosphate + H2O, water + 0.447825 prot_standard -> Orthophosphate + Adenosine in the chloroplast. adenosine 5'-monophosphate phosphohydrolase (EC 3.1.3.5), no gene assigned. Evidence and GPR from Uniprot or BRENDA
- Adenosine 5-triphosphate + Adenosine + 0.447825 prot_standard -> Adenosine 5-monophosphate + Adenosine 5-diphosphate + H+, proton in the chloroplast. ATP:adenosine 5'-phosphotransferase (EC 2.7.1.20), no gene assigned. Evidence and GPR from Uniprot or BRENDA
- Adenosine 5-monophosphate + Diphosphate, Pyrophosphate + 0.0271564 prot_P31166 -> Adenine + 5-Phosphoribosyl 1-pyrophosphate in the chloroplast. AMP:diphosphate phospho-D-ribosyltransferase (EC 2.4.2.7), encoded by At1g27450.
- Adenine + 5-Phosphoribosyl 1-pyrophosphate + 0.785876 prot_P31166 -> Adenosine 5-monophosphate + Diphosphate, Pyrophosphate in the chloroplast. AMP:diphosphate phospho-D-ribosyltransferase (reversible) (EC 2.4.2.7), encoded by At1g27450.
- Diphosphate, Pyrophosphate + H+, proton + Guanosine diphosphate + 0.447825 prot_standard -> H2O, water + Guanosine 3',5'-bis(diphosphate) in the chloroplast. guanosine-3',5'-bis(diphosphate) 3'-diphosphohydrolase (reversible) (EC 3.1.7.2), no gene assigned. Evidence and GPR from Uniprot or BRENDA
- H2O, water + Guanosine triphosphate + 0.447825 prot_standard -> Orthophosphate + H+, proton + Guanosine diphosphate in the chloroplast. GTP phosphohydrolase (EC 3.6.1.5, 3.6.5.1, 3.6.5.2, 3.6.5.3), no gene assigned. Imported from aragem model, gpr from Uniprot
- Adenosine 5-diphosphate + 2 H+, proton + Guanosine diphosphate + 0.126103 prot_Q94JM2 -> Adenosine 5-triphosphate + GMP in the chloroplast. ATP:GMP phosphotransferase (reversible) (EC 2.7.4.8), encoded by At3g06200. Imported from aragem model, gpr from Uniprot
- Adenosine 5-triphosphate + Guanosine diphosphate + 0.00284732 prot_G01549 -> Adenosine 5-diphosphate + Guanosine triphosphate in the chloroplast. ATP:GDP phosphotransferase (EC 2.7.4.6), encoded by ATBay_0_5G61880.
- Adenosine 5-diphosphate + ITP + 0.00284732 prot_G01549 -> Adenosine 5-triphosphate + H+, proton + IDP in the chloroplast. ATP:IDP phosphotransferase (reversible) (EC 2.7.4.6), encoded by ATBay_0_5G61880.
- Adenosine 5-triphosphate + GMP + 0.126103 prot_Q94JM2 -> Adenosine 5-diphosphate + 2 H+, proton + Guanosine diphosphate in the chloroplast. ATP:GMP phosphotransferase (EC 2.7.4.8), encoded by At3g06200. Imported from aragem model, gpr from Uniprot
- Adenosine 5-diphosphate + Thioredoxin + 0.447825 prot_standard -> H2O, water + dADP + Thioredoxin disulfide in the chloroplast. 2'-deoxyadenosine 5'-diphosphate:oxidized-thioredoxin 2'-oxidoreductase (EC 1.17.4.1), no gene assigned. Evidence and GPR from Uniprot or BRENDA
- H2O, water + Guanosine 3',5'-bis(diphosphate) + 0.447825 prot_standard -> Diphosphate, Pyrophosphate + H+, proton + Guanosine diphosphate in the chloroplast. guanosine-3',5'-bis(diphosphate) 3'-diphosphohydrolase (EC 3.1.7.2), no gene assigned. Evidence and GPR from Uniprot or BRENDA
- Diphosphate, Pyrophosphate + Glutamate + 5-phospho-beta-D-ribosylaminium + 0.00688849 prot_G00429 -> H2O, water + Glutamine + 5-Phosphoribosyl 1-pyrophosphate in the chloroplast. 5-phosphoribosylamine:diphosphate phospho-alpha-D-ribosyltransferase (glutamate-amidating) (EC 2.4.2.14), encoded by ATBay_0_2G16790.
- H2O, water + ADP-ribose + 71.2824 prot_P93740 -> Adenosine 5-monophosphate + 4 H+, proton + D-Ribose 5-phosphate in the chloroplast. ADP-ribose ribophosphohydrolase (EC 3.6.1.13, 3.6.1.21, 3.6.1.53), encoded by At2g42070. Imported from aragem model, gpr from Uniprot
- Adenosine 5-triphosphate + 3 H+, proton + Adenosine 5-phosphosulfate + 0.165483 prot_Q43295 -> Adenosine 5-diphosphate + 3'-Phosphoadenylyl sulfate in the chloroplast. ATP:adenylylsulfate 3'-phosphotransferase (EC 2.7.1.25), encoded by At2g14750. Imported from aragem model, gpr from Uniprot
- Adenosine 5-triphosphate + 3 H+, proton + Adenosine 5-phosphosulfate + 0.17765 prot_O49196 -> Adenosine 5-diphosphate + 3'-Phosphoadenylyl sulfate in the chloroplast. ATP:adenylylsulfate 3'-phosphotransferase (EC 2.7.1.25), encoded by At4g39940. Imported from aragem model, gpr from Uniprot
- Adenosine 5-triphosphate + 3 H+, proton + Adenosine 5-phosphosulfate + 0.18925 prot_Q84JF0 -> Adenosine 5-diphosphate + 3'-Phosphoadenylyl sulfate in the chloroplast. ATP:adenylylsulfate 3'-phosphotransferase (EC 2.7.1.25), encoded by At5g67520. Imported from aragem model, gpr from Uniprot
- Adenosine 5-triphosphate + H+, proton + IDP + 0.00284732 prot_G01549 -> Adenosine 5-diphosphate + ITP in the chloroplast. ATP:IDP phosphotransferase (EC 2.7.4.6), encoded by ATBay_0_5G61880.
- 2 H+, proton + D-Ribose 5-phosphate + 0.0474518 prot_Q9SCY0 -> alpha-D-Ribose 1-phosphate in the chloroplast. D-Ribose 1,5-phosphomutase (reversible) (EC 5.4.2.2), encoded by At5g51820.
- alpha-D-Ribose 1-phosphate + 0.0474518 prot_Q9SCY0 -> 2 H+, proton + D-Ribose 5-phosphate in the chloroplast. D-Ribose 1,5-phosphomutase (EC 5.4.2.2), encoded by At5g51820.
- H2O, water + H+, proton + Inosine 5-Monophosphate + NAD+ + 0.447825 prot_standard -> NADH + Xanthosine 5'-phosphate in the chloroplast. IMP:NAD+ oxidoreductase (EC 1.1.1.205), no gene assigned. Evidence and GPR from Uniprot or BRENDA
- NADH + Xanthosine 5'-phosphate + 0.447825 prot_standard -> H2O, water + H+, proton + Inosine 5-Monophosphate + NAD+ in the chloroplast. IMP:NAD+ oxidoreductase (reversible) (EC 1.1.1.205), no gene assigned. Evidence and GPR from Uniprot or BRENDA
- H2O, water + ADP-ribose + 79.2917 prot_Q9SZ63 -> Adenosine 5-monophosphate + 4 H+, proton + D-Ribose 5-phosphate in the chloroplast. ADP-ribose ribophosphohydrolase (EC 3.6.1.13, 3.6.1.21, 3.6.1.53), encoded by At4g11980. Imported from aragem model, gpr from Uniprot
- Adenosine 5-triphosphate + H+, proton + Guanosine + 0.447825 prot_standard -> Adenosine 5-diphosphate + GMP in the chloroplast. ATP:guanosine 5'-phosphotransferase (EC 2.7.1.73), no gene assigned. Evidence and GPR from Uniprot or BRENDA
- H2O, water + GMP + 0.447825 prot_standard -> Orthophosphate + 2 H+, proton + Guanosine in the chloroplast. guanosine 5'-monophosphate phosphohydrolase (EC 3.1.3.5), no gene assigned. Evidence and GPR from Uniprot or BRENDA
- Adenosine 5-triphosphate + H+, proton + dGDP + 0.00342846 prot_O49203 -> Adenosine 5-diphosphate + dGTP in the chloroplast. ATP:dGDP phosphotransferase (EC 2.7.4.6), encoded by At4g11010.
- Adenosine 5-triphosphate + H+, proton + dGDP + 0.00343365 prot_Q8LAH8 -> Adenosine 5-diphosphate + dGTP in the chloroplast. ATP:dGDP phosphotransferase (EC 2.7.4.6), encoded by At4g23900.
- Adenosine 5-triphosphate + H+, proton + dGDP + 0.00340394 prot_O64903 -> Adenosine 5-diphosphate + dGTP in the chloroplast. ATP:dGDP phosphotransferase (EC 2.7.4.6), encoded by At5g63310.
- 3 H+, proton + Thioredoxin + Guanosine diphosphate + 0.447825 prot_standard -> H2O, water + Thioredoxin disulfide + dGDP in the chloroplast. 2'-deoxyguanosine 5'-diphosphate:oxidized-thioredoxin 2'-oxidoreductase (EC 1.17.4.1), no gene assigned. Evidence and GPR from Uniprot or BRENDA
- H2O, water + Glutamine + 5-Phosphoribosyl 1-pyrophosphate + 0.00688849 prot_G00429 -> Diphosphate, Pyrophosphate + Glutamate + 5-phospho-beta-D-ribosylaminium in the chloroplast. 5-phosphoribosylamine:diphosphate phospho-alpha-D-ribosyltransferase (glutamate-amidating) (reversible) (EC 2.4.2.14), encoded by ATBay_0_2G16790.
- Diphosphate, Pyrophosphate + Glutamate + 5-phospho-beta-D-ribosylaminium + 0.00679554 prot_G01032 -> H2O, water + Glutamine + 5-Phosphoribosyl 1-pyrophosphate in the chloroplast. 5-phosphoribosylamine:diphosphate phospho-alpha-D-ribosyltransferase (glutamate-amidating) (EC 2.4.2.14), encoded by ATBay_0_4G41820.
- H2O, water + Glutamine + 5-Phosphoribosyl 1-pyrophosphate + 0.00679554 prot_G01032 -> Diphosphate, Pyrophosphate + Glutamate + 5-phospho-beta-D-ribosylaminium in the chloroplast. 5-phosphoribosylamine:diphosphate phospho-alpha-D-ribosyltransferase (glutamate-amidating) (reversible) (EC 2.4.2.14), encoded by ATBay_0_4G41820.
- Diphosphate, Pyrophosphate + Glutamate + 5-phospho-beta-D-ribosylaminium + 0.00646808 prot_G01138 -> H2O, water + Glutamine + 5-Phosphoribosyl 1-pyrophosphate in the chloroplast. 5-phosphoribosylamine:diphosphate phospho-alpha-D-ribosyltransferase (glutamate-amidating) (EC 2.4.2.14), encoded by ATBay_0_4G45840.
- H2O, water + Glutamine + 5-Phosphoribosyl 1-pyrophosphate + 0.00646808 prot_G01138 -> Diphosphate, Pyrophosphate + Glutamate + 5-phospho-beta-D-ribosylaminium in the chloroplast. 5-phosphoribosylamine:diphosphate phospho-alpha-D-ribosyltransferase (glutamate-amidating) (reversible) (EC 2.4.2.14), encoded by ATBay_0_4G45840.
- H2O, water + Adenosine 5-triphosphate + Glutamine + Xanthosine 5'-phosphate + 0.447825 prot_standard -> Adenosine 5-monophosphate + Diphosphate, Pyrophosphate + Glutamate + 2 H+, proton + GMP in the chloroplast. xanthosine-5'-phosphate:L-glutamine amido-ligase (AMP-forming) (EC 6.3.5.2), no gene assigned. Evidence and GPR from Uniprot or BRENDA
- H+, proton + 5-amino-1-(5-phosphonato-D-ribosyl)imidazolium-4-carboxylate + 0.209848 prot_G00474 -> 5-Aminoimidazole ribonucleotide + CO2, carbon dioxide in the chloroplast. 1-(5-phospho-D-ribosyl)-5-amino-4-imidazolecarboxylate carboxy-lyase (EC 4.1.1.21), encoded by ATBay_0_2G36940.
- 5-Aminoimidazole ribonucleotide + CO2, carbon dioxide + 0.209848 prot_G00474 -> H+, proton + 5-amino-1-(5-phosphonato-D-ribosyl)imidazolium-4-carboxylate in the chloroplast. 1-(5-phospho-D-ribosyl)-5-amino-4-imidazolecarboxylate carboxy-lyase (reversible) (EC 4.1.1.21), encoded by ATBay_0_2G36940.
- H2O, water + ADP-ribose + 1.50063 prot_Q9SZ63 -> Adenosine 5-monophosphate + 2 H+, proton + alpha-D-Ribose 1-phosphate in the chloroplast. rxn01375 (EC 3.6.1.21), encoded by At4g11980. Imported from aragem model, gpr from Uniprot
- Adenosine 5-triphosphate + Xanthosine 5'-phosphate + Ammonia + 0.447825 prot_standard -> Adenosine 5-monophosphate + Diphosphate, Pyrophosphate + 2 H+, proton + GMP in the chloroplast. xanthosine-5'-phosphate:ammonia ligase (AMP-forming) (EC 6.3.5.2), no gene assigned. Evidence and GPR from Uniprot or BRENDA
- Adenosine 5-triphosphate + dADP + 0.00284732 prot_G01549 -> Adenosine 5-diphosphate + dATP in the chloroplast. ATP:dADP phosphotransferase (EC 2.7.4.6), encoded by ATBay_0_5G61880.
- Adenosine 5-triphosphate + Guanosine triphosphate + 0.174355 prot_Q9SYH1 -> Adenosine 5-monophosphate + Guanosine 3'-diphosphate 5'-triphosphate in the chloroplast. ATP:GTP 3'-diphosphotransferase (EC 2.7.6.5), encoded by At1g54130. Imported from aragem model, gpr from Uniprot
- Adenosine 5-triphosphate + Guanosine triphosphate + 0.172887 prot_Q9LVJ3 -> Adenosine 5-monophosphate + Guanosine 3'-diphosphate 5'-triphosphate in the chloroplast. ATP:GTP 3'-diphosphotransferase (EC 2.7.6.5), encoded by At3g14050. Imported from aragem model, gpr from Uniprot
- Adenosine 5-triphosphate + Guanosine triphosphate + 0.145621 prot_Q84R11 -> Adenosine 5-monophosphate + Guanosine 3'-diphosphate 5'-triphosphate in the chloroplast. ATP:GTP 3'-diphosphotransferase (EC 2.7.6.5), encoded by At3g17470. Imported from aragem model, gpr from Uniprot
- Adenosine 5-triphosphate + Guanosine triphosphate + 0.215857 prot_F4JHA2 -> Adenosine 5-monophosphate + Guanosine 3'-diphosphate 5'-triphosphate in the chloroplast. ATP:GTP 3'-diphosphotransferase (EC 2.7.6.5), encoded by At4g02260. Imported from aragem model, gpr from Uniprot
- Adenosine 5-triphosphate + Formate + 5-phosphoribosylglycineamide + 0.447825 prot_standard -> Adenosine 5-diphosphate + Orthophosphate + H+, proton + 5-phosphoribosyl-formylglycinamide in the chloroplast. formate:N1-(5-phospho-beta-D-ribosyl)glycinamide ligase (ADP-forming) (EC 6.3.1.21), no gene assigned. Evidence and GPR from Uniprot or BRENDA
- adenylo-succinate + 1.83548 prot_G00125 -> Adenosine 5-monophosphate + Fumarate in the chloroplast. N6-(1,2-dicarboxyethyl)AMP AMP-lyase (fumarate-forming) (EC 4.3.2.2), encoded by ATBay_0_1G41660.
- adenylo-succinate + 1.85419 prot_G01101 -> Adenosine 5-monophosphate + Fumarate in the chloroplast. N6-(1,2-dicarboxyethyl)AMP AMP-lyase (fumarate-forming) (EC 4.3.2.2), encoded by ATBay_0_4G25690.

Genes: ATBay_0_3G53270, ATBay_0_5G35570, At1g27450, ATBay_0_5G61880, At3g06200, At1g54130, At3g14050, At3g17470, At4g02260, At2g14750, At4g39940, At5g67520, At2g42070, At4g11980, At5g51820, ATBay_0_2G16790, ATBay_0_4G41820, ATBay_0_4G45840, ATBay_0_1G41660, ATBay_0_4G25690, ATBay_0_2G34350, At4g11010, At4g23900, At5g63310, ATBay_0_2G36940